Pathway: Metabolic pathways - Enterobacter roggenkampii DSM 16690 (part 5 of 10)
KEGG pathway ern01100
Organism: Enterobacter roggenkampii DSM 16690 (Prokaryotes > Bacteria > Enterobacteria > Enterobacter)
Genes are placed on KEGG's reference pathway by orthology. The organism may not use every step.

CMP-KDO biosynthesis, ribulose-5P => CMP-KDO (module M00063, complete in this genome):
4) 3-Deoxy-D-manno-octulosonate <=> CMP-3-deoxy-D-manno-octulosonate. CTP + 3-Deoxy-D-manno-octulosonate <=> Diphosphate + CMP-3-deoxy-D-manno-octulosonate (R03351, EC 2.7.7.38). Catalysed by 3-deoxy-manno-octulosonate cytidylyltransferase (CMP-KDO synthetase): BFV67_07235.

Histidine degradation, histidine => N-formiminoglutamate => glutamate (module M00045, complete in this genome):
1) L-Histidine <=> Urocanate. L-Histidine <=> Urocanate + Ammonia (R01168, EC 4.3.1.3). Catalysed by histidine ammonia-lyase: BFV67_06270.
2) Urocanate <=> 4-Imidazolone-5-propanoate. 4-Imidazolone-5-propanoate <=> Urocanate + H2O (R02914, EC 4.2.1.49). Catalysed by urocanate hydratase: BFV67_06265.
3) 4-Imidazolone-5-propanoate <=> N-Formimino-L-glutamate. 4-Imidazolone-5-propanoate + H2O <=> N-Formimino-L-glutamate (R02288, EC 3.5.2.7). Catalysed by imidazolonepropionase: BFV67_06250.
4) N-Formimino-L-glutamate <=> N-Formyl-L-glutamate. Reaction R02286. No gene is listed for this step.
5) N-Formyl-L-glutamate <=> L-Glutamate. Reaction R00525. No gene is listed for this step.
- Alternative to steps 4-5: N-Formimino-L-glutamate <=> L-Glutamate. N-Formimino-L-glutamate + H2O <=> L-Glutamate + Formamide (R02285, EC 3.5.3.8). Catalysed by formiminoglutamase: BFV67_06255.

Assimilatory sulfate reduction, sulfate => H2S (module M00176, complete in this genome):
1) Sulfate <=> Adenylyl sulfate. ATP + Sulfate <=> Diphosphate + Adenylyl sulfate (R00529, EC 2.7.7.4). Catalysed by sulfate adenylyltransferase subunit 1: BFV67_17510; sulfate adenylyltransferase subunit 2: BFV67_17515.
2) Adenylyl sulfate <=> 3'-Phosphoadenylyl sulfate. ATP + Adenylyl sulfate <=> ADP + 3'-Phosphoadenylyl sulfate (R00509, EC 2.7.1.25). Catalysed by adenylylsulfate kinase: BFV67_17505.
3) 3'-Phosphoadenylyl sulfate <=> Sulfite. Thioredoxin + 3'-Phosphoadenylyl sulfate <=> Thioredoxin disulfide + Sulfite + Adenosine 3',5'-bisphosphate (R02021, EC 1.8.4.8). Catalysed by phosphoadenosine phosphosulfate reductase: BFV67_17535.
4) Sulfite <=> Hydrogen sulfide. Hydrogen sulfide + 3 NADP+ + 3 H2O <=> Sulfite + 3 NADPH + 3 H+ (R00858, EC 1.8.1.2). Catalysed by sulfite reductase (NADPH) flavoprotein alpha-component: BFV67_17545; sulfite reductase (NADPH) hemoprotein beta-component: BFV67_17540.

Glycine cleavage system (module M00621, complete in this genome):
1) Glycine + Lipoylprotein <=> [Protein]-S8-aminomethyldihydrolipoyllysine + CO2 (R03425, EC 1.4.4.2). Catalysed by glycine cleavage system P protein (glycine dehydrogenase): BFV67_18060.
2) [Protein]-S8-aminomethyldihydrolipoyllysine + Tetrahydrofolate <=> Dihydrolipoylprotein + 5,10-Methylenetetrahydrofolate + Ammonia (R04125, EC 2.1.2.10). Catalysed by glycine cleavage system T protein (aminomethyltransferase): gcvT (BFV67_18070).
3) Dihydrolipoylprotein <=> Lipoylprotein. Dihydrolipoylprotein + NAD+ <=> Lipoylprotein + NADH + H+ (R03815, EC 1.8.1.4). Catalysed by dihydrolipoyl dehydrogenase: BFV67_03635.
4) From the substrate of step 2: Glycine + Tetrahydrofolate <=> Ammonia + 5,10-Methylenetetrahydrofolate. Glycine + Tetrahydrofolate + NAD+ <=> 5,10-Methylenetetrahydrofolate + Ammonia + CO2 + NADH + H+ (R01221, EC 1.4.1.27). Catalysed by glycine cleavage system P protein (glycine dehydrogenase): BFV67_18060; dihydrolipoyl dehydrogenase: BFV67_03635; glycine cleavage system T protein (aminomethyltransferase): gcvT; glycine cleavage system H protein: BFV67_18065.

Galactose degradation, Leloir pathway, galactose => alpha-D-glucose-1P (module M00632, complete in this genome):
1) D-Galactose <=> alpha-D-Galactose (R10619, EC 5.1.3.3). Catalysed by aldose 1-epimerase: BFV67_06185.
2) alpha-D-Galactose <=> alpha-D-Galactose 1-phosphate. ATP + alpha-D-Galactose <=> ADP + alpha-D-Galactose 1-phosphate (R01092, EC 2.7.1.6). Catalysed by galactokinase: BFV67_06190.
3) alpha-D-Galactose 1-phosphate + UDP-glucose <=> UDP-alpha-D-galactose + D-Glucose 1-phosphate. UDP-glucose + alpha-D-Galactose 1-phosphate <=> D-Glucose 1-phosphate + UDP-alpha-D-galactose (R00955, EC 2.7.7.12). Catalysed by UDPglucose--hexose-1-phosphate uridylyltransferase: BFV67_06195.
4) UDP-alpha-D-galactose <=> UDP-glucose. UDP-glucose <=> UDP-alpha-D-galactose (R00291, EC 5.1.3.2). Catalysed by UDP-glucose 4-epimerase: BFV67_06200.

Leucine biosynthesis, 2-oxoisovalerate => 2-oxoisocaproate (module M00432, complete in this genome):
1) 3-Methyl-2-oxobutanoic acid + Acetyl-CoA <=> alpha-Isopropylmalate. alpha-Isopropylmalate + CoA <=> Acetyl-CoA + 3-Methyl-2-oxobutanoic acid + H2O (R01213, EC 2.3.3.13). Catalysed by 2-isopropylmalate synthase: BFV67_03430, BFV67_17135.
2) alpha-Isopropylmalate => (2R,3S)-3-Isopropylmalate. alpha-Isopropylmalate <=> 2-Isopropylmaleate + H2O (R03968, EC 4.2.1.33). Catalysed by 3-isopropylmalate/(R)-2-methylmalate dehydratase large subunit: BFV67_03420; 3-isopropylmalate/(R)-2-methylmalate dehydratase small subunit: BFV67_03415. Then: (2R,3S)-3-Isopropylmalate <=> 2-Isopropylmaleate + H2O (R04001, EC 4.2.1.33). Catalysed by 3-isopropylmalate/(R)-2-methylmalate dehydratase large subunit: BFV67_03420; 3-isopropylmalate/(R)-2-methylmalate dehydratase small subunit: BFV67_03415.
3) (2R,3S)-3-Isopropylmalate <=> 4-Methyl-2-oxopentanoate. (2R,3S)-3-Isopropylmalate + NAD+ <=> (2S)-2-Isopropyl-3-oxosuccinate + NADH + H+ (R04426, EC 1.1.1.85). Catalysed by 3-isopropylmalate dehydrogenase: BFV67_03425. Then: 4-Methyl-2-oxopentanoate + CO2 <=> (2S)-2-Isopropyl-3-oxosuccinate (R01652). Non-enzymatic.

Fatty acid biosynthesis, initiation (module M00082, complete in this genome):
1) Acetyl-CoA <=> Malonyl-CoA. ATP + Acetyl-CoA + HCO3- <=> ADP + Orthophosphate + Malonyl-CoA (R00742, EC 6.4.1.2). Catalysed by acetyl-CoA carboxylase, biotin carboxylase subunit: BFV67_19860; acetyl-CoA carboxylase carboxyl transferase subunit alpha: BFV67_03935; acetyl-CoA carboxylase carboxyl transferase subunit beta: BFV67_15510; acetyl-CoA carboxylase biotin carboxyl carrier protein: BFV67_19855.
2) Malonyl-CoA <=> Malonyl-[acyl-carrier protein]. Malonyl-CoA + Acyl-carrier protein <=> CoA + Malonyl-[acyl-carrier protein] (R01626, EC 2.3.1.39). Catalysed by [acyl-carrier-protein] S-malonyltransferase: BFV67_08125.
3) From the substrate of step 1: Acetyl-CoA <=> Acetyl-[acyl-carrier protein]. Reaction R01624. No gene is listed for this step.
4) Acetyl-[acyl-carrier protein] + Malonyl-[acyl-carrier protein] <=> Acetoacetyl-[acp]. Reaction R04355 (BFV67_15545, BFV67_20745, BFV67_08140, BFV67_20760), as in step 1 of module M00083.
- Alternative to steps 3-4: Acetyl-CoA + Malonyl-[acyl-carrier protein] <=> Acetoacetyl-[acp]. Acetyl-CoA + Malonyl-[acyl-carrier protein] <=> Acetoacetyl-[acp] + CoA + CO2 (R10707, EC 2.3.1.180). Catalysed by 3-oxoacyl-[acyl-carrier-protein] synthase III: BFV67_08120.

Pyruvate oxidation, pyruvate => acetyl-CoA (module M00307, complete in this genome):
1) Pyruvate + Thiamin diphosphate => 2-(alpha-Hydroxyethyl)thiamine diphosphate. Pyruvate + Thiamin diphosphate <=> 2-(alpha-Hydroxyethyl)thiamine diphosphate + CO2 (R00014, EC 1.2.4.1, 2.2.1.6). Catalysed by pyruvate dehydrogenase E1 component: BFV67_03625; acetolactate synthase I/II/III large subunit: BFV67_00145, BFV67_03440, BFV67_05330, BFV67_21425; acetolactate synthase I/III small subunit: BFV67_00150, BFV67_03445; acetolactate synthase II small subunit: ilvM.
2) 2-(alpha-Hydroxyethyl)thiamine diphosphate + Enzyme N6-(lipoyl)lysine <=> [Dihydrolipoyllysine-residue acetyltransferase] S-acetyldihydrolipoyllysine + Thiamin diphosphate (R03270, EC 1.2.4.1). Catalysed by pyruvate dehydrogenase E1 component: BFV67_03625.
3) [Dihydrolipoyllysine-residue acetyltransferase] S-acetyldihydrolipoyllysine => Acetyl-CoA + Enzyme N6-(dihydrolipoyl)lysine. Acetyl-CoA + Enzyme N6-(dihydrolipoyl)lysine <=> CoA + [Dihydrolipoyllysine-residue acetyltransferase] S-acetyldihydrolipoyllysine (R02569, EC 2.3.1.12). Catalysed by pyruvate dehydrogenase E2 component (dihydrolipoyllysine-residue acetyltransferase): aceF (BFV67_03630).
- Alternative to steps 1-3: Pyruvate <=> Acetyl-CoA. Pyruvate + CoA + NAD+ <=> Acetyl-CoA + CO2 + NADH + H+ (R00209, EC 1.2.1.104). Catalysed by pyruvate dehydrogenase E1 component: BFV67_03625; dihydrolipoyl dehydrogenase: BFV67_03635; pyruvate dehydrogenase E2 component (dihydrolipoyllysine-residue acetyltransferase): aceF. Alternatively: 2 Reduced ferredoxin + Acetyl-CoA + CO2 + 2 H+ <=> 2 Oxidized ferredoxin + Pyruvate + CoA (R01196, EC 1.2.7.1). Catalysed by pyruvate-ferredoxin/flavodoxin oxidoreductase: BFV67_11560. Alternatively: Pyruvate + CoA + Oxidized flavodoxin <=> Acetyl-CoA + CO2 + Reduced flavodoxin (R10866, EC 1.2.8.1). Catalysed by pyruvate-ferredoxin/flavodoxin oxidoreductase: BFV67_11560.
4) Enzyme N6-(dihydrolipoyl)lysine <=> Enzyme N6-(lipoyl)lysine. Reaction R07618 (BFV67_03635), as in step 6 of module M00009.

dTDP-L-Rha biosynthesis, Glc-1P => dTDP-L-Rha (module M00793, complete in this genome):
1) D-Glucose 1-phosphate <=> dTDP-glucose. dTTP + D-Glucose 1-phosphate <=> Diphosphate + dTDP-glucose (R02328, EC 2.7.7.24). Catalysed by glucose-1-phosphate thymidylyltransferase: BFV67_14165.
2) dTDP-glucose <=> dTDP-4-oxo-6-deoxy-D-glucose. dTDP-glucose <=> dTDP-4-oxo-6-deoxy-D-glucose + H2O (R06513, EC 4.2.1.46). Catalysed by dTDP-glucose 4,6-dehydratase: BFV67_14170.
3) dTDP-4-oxo-6-deoxy-D-glucose <=> dTDP-4-dehydro-beta-L-rhamnose (R06514, EC 5.1.3.13). Catalysed by dTDP-4-dehydrorhamnose 3,5-epimerase: BFV67_14155.
4) dTDP-4-dehydro-beta-L-rhamnose <=> dTDP-L-rhamnose. dTDP-L-rhamnose + NADP+ <=> dTDP-4-dehydro-beta-L-rhamnose + NADPH + H+ (R02777, EC 1.1.1.133). Catalysed by dTDP-4-dehydrorhamnose reductase: BFV67_14160.

Lipoic acid biosynthesis, plants and bacteria, octanoyl-ACP => dihydrolipoyl-E2/H (module M00881, complete in this genome):
1) Octanoyl-[acp] <=> [Lipoyl-carrier protein E2]-N6-octanoyl-L-lysine. Octanoyl-[acp] + Lipoyl-carrier protein E2 <=> [Lipoyl-carrier protein E2]-N6-octanoyl-L-lysine + Acyl-carrier protein (R12427, EC 2.3.1.181). Catalysed by lipoyl(octanoyl) transferase: BFV67_05710.
2) [Lipoyl-carrier protein E2]-N6-octanoyl-L-lysine <=> Enzyme N6-(dihydrolipoyl)lysine. [Lipoyl-carrier protein E2]-N6-octanoyl-L-lysine + [Fe-S] cluster scaffold protein carrying a [4Fe-4S]2+ cluster + 2 S-Adenosyl-L-methionine + 2 Reduced [2Fe-2S] ferredoxin + 8 H+ <=> Enzyme N6-(dihydrolipoyl)lysine + [Fe-S] cluster scaffold protein + 2 Hydrogen sulfide + 4 Fe2+ + 2 L-Methionine + 2 5'-Deoxyadenosine + 2 Oxidized [2Fe-2S] ferredoxin (R12423, EC 2.8.1.8). Catalysed by lipoyl synthase: BFV67_05700.
3) From the substrate of step 1: Octanoyl-[acp] <=> [Glycine cleavage system H]-N6-octanoyl-L-lysine. Octanoyl-[acp] + Glycine cleavage system H <=> [Glycine cleavage system H]-N6-octanoyl-L-lysine + Acyl-carrier protein (R12428, EC 2.3.1.181). Catalysed by lipoyl(octanoyl) transferase: BFV67_05710.
4) [Glycine cleavage system H]-N6-octanoyl-L-lysine <=> Dihydrolipoylprotein. [Glycine cleavage system H]-N6-octanoyl-L-lysine + [Fe-S] cluster scaffold protein carrying a [4Fe-4S]2+ cluster + 2 S-Adenosyl-L-methionine + 2 Reduced [2Fe-2S] ferredoxin + 8 H+ <=> Dihydrolipoylprotein + [Fe-S] cluster scaffold protein + 2 Hydrogen sulfide + 4 Fe2+ + 2 L-Methionine + 2 5'-Deoxyadenosine + 2 Oxidized [2Fe-2S] ferredoxin (R12424, EC 2.8.1.8). Catalysed by lipoyl synthase: BFV67_05700.

Aerobactin biosynthesis, lysine => aerobactin (module M00918, complete in this genome):
1) L-Lysine <=> N6-Hydroxy-L-lysine. L-Lysine + Oxygen + NADPH + H+ <=> N6-Hydroxy-L-lysine + NADP+ + H2O (R00448, EC 1.14.13.59). Catalysed by lysine N6-hydroxylase: BFV67_13935.
2) N6-Hydroxy-L-lysine <=> N6-Acetyl-N6-hydroxy-L-lysine. Acetyl-CoA + N6-Hydroxy-L-lysine <=> CoA + N6-Acetyl-N6-hydroxy-L-lysine (R03168, EC 2.3.1.102). Catalysed by acetyl CoA:N6-hydroxylysine acetyl transferase: BFV67_13925.
3) N6-Acetyl-N6-hydroxy-L-lysine + Citrate <=> N2-Citryl-N6-acetyl-N6-hydroxy-L-lysine. Citrate + N6-Acetyl-N6-hydroxy-L-lysine + ATP <=> N2-Citryl-N6-acetyl-N6-hydroxy-L-lysine + AMP + Diphosphate (R10090, EC 6.3.2.38). Catalysed by N2-citryl-N6-acetyl-N6-hydroxylysine synthase: BFV67_13920.
4) N2-Citryl-N6-acetyl-N6-hydroxy-L-lysine <=> Aerobactin. N2-Citryl-N6-acetyl-N6-hydroxy-L-lysine + N6-Acetyl-N6-hydroxy-L-lysine + ATP <=> Aerobactin + AMP + Diphosphate (R10091, EC 6.3.2.39). Catalysed by aerobactin synthase: BFV67_13930.

Thiamine salvage pathway, HMP/HET => TMP (module M00899, complete in this genome):
1) 5-(2-Hydroxyethyl)-4-methylthiazole <=> 4-Methyl-5-(2-phosphooxyethyl)thiazole. ATP + 5-(2-Hydroxyethyl)-4-methylthiazole <=> ADP + 4-Methyl-5-(2-phosphooxyethyl)thiazole (R04448, EC 2.7.1.50). Catalysed by hydroxyethylthiazole kinase: BFV67_14395.
2) New starting compound: 4-Amino-5-hydroxymethyl-2-methylpyrimidine <=> 4-Amino-2-methyl-5-(phosphooxymethyl)pyrimidine. ATP + 4-Amino-5-hydroxymethyl-2-methylpyrimidine <=> ADP + 4-Amino-2-methyl-5-(phosphooxymethyl)pyrimidine (R03471, EC 2.7.1.49). Catalysed by hydroxymethylpyrimidine/phosphomethylpyrimidine kinase: BFV67_14390.
3) 4-Amino-2-methyl-5-(phosphooxymethyl)pyrimidine <=> 4-Amino-5-hydroxymethyl-2-methylpyrimidine diphosphate. Reaction R04509 (BFV67_14390), as in step 7 of module M00127.
4) 4-Amino-5-hydroxymethyl-2-methylpyrimidine diphosphate + 4-Methyl-5-(2-phosphooxyethyl)thiazole <=> Thiamin monophosphate. 4-Amino-5-hydroxymethyl-2-methylpyrimidine diphosphate + 4-Methyl-5-(2-phosphooxyethyl)thiazole <=> Diphosphate + Thiamin monophosphate (R03223, EC 2.5.1.3). Catalysed by thiamine-phosphate pyrophosphorylase: BFV67_01055.

dTDP-D-Fuc4NAc biosynthesis, Glc-1P => dTDP-D-Fuc4NAc (module M01025, complete in this genome):
1) D-Glucose 1-phosphate <=> dTDP-glucose. Reaction R02328 (BFV67_14165), as in step 1 of module M00793.
2) dTDP-glucose <=> dTDP-4-oxo-6-deoxy-D-glucose. Reaction R06513 (BFV67_14170), as in step 2 of module M00793.
3) dTDP-4-oxo-6-deoxy-D-glucose <=> dTDP-4-amino-4,6-dideoxy-D-galactose. dTDP-4-amino-4,6-dideoxy-D-galactose + 2-Oxoglutarate <=> dTDP-4-oxo-6-deoxy-D-glucose + L-Glutamate (R04438, EC 2.6.1.59). Catalysed by dTDP-4-amino-4,6-dideoxygalactose transaminase: BFV67_21335.
4) dTDP-4-amino-4,6-dideoxy-D-galactose <=> dTDP-4-acetamido-4,6-dideoxy-alpha-D-galactose. Acetyl-CoA + dTDP-4-amino-4,6-dideoxy-D-galactose <=> CoA + dTDP-4-acetamido-4,6-dideoxy-alpha-D-galactose (R10142, EC 2.3.1.210). Catalysed by dTDP-4-amino-4,6-dideoxy-D-galactose acyltransferase: BFV67_21340.

Serine biosynthesis, glycerate-3P => serine (module M00020, complete in this genome):
1) 3-Phospho-D-glycerate <=> 3-Phosphonooxypyruvate. 3-Phospho-D-glycerate + NAD+ <=> 3-Phosphonooxypyruvate + NADH + H+ (R01513, EC 1.1.1.95). Catalysed by D-3-phosphoglycerate dehydrogenase / 2-oxoglutarate reductase: BFV67_18110, BFV67_20855.
2) 3-Phosphonooxypyruvate <=> O-Phospho-L-serine. O-Phospho-L-serine + 2-Oxoglutarate <=> 3-Phosphonooxypyruvate + L-Glutamate (R04173, EC 2.6.1.52). Catalysed by phosphoserine aminotransferase: BFV67_07185.
3) O-Phospho-L-serine <=> L-Serine. O-Phospho-L-serine + H2O <=> L-Serine + Orthophosphate (R00582, EC 3.1.3.3). Catalysed by phosphoserine phosphatase: BFV67_03085.

Phenylalanine biosynthesis, chorismate => phenylpyruvate => phenylalanine (module M00024, complete in this genome):
1) Chorismate <=> Prephenate (R01715, EC 5.4.99.5). Catalysed by chorismate mutase / prephenate dehydratase: BFV67_16725; chorismate mutase / prephenate dehydrogenase: tyrA (BFV67_16735).
2) Prephenate <=> Phenylpyruvate. Prephenate <=> Phenylpyruvate + H2O + CO2 (R01373, EC 4.2.1.51). Catalysed by chorismate mutase / prephenate dehydratase: BFV67_16725.
3) Phenylpyruvate <=> L-Phenylalanine. L-Phenylalanine + 2-Oxoglutarate <=> Phenylpyruvate + L-Glutamate (R00694, EC 2.6.1.1, 2.6.1.57, 2.6.1.9). Catalysed by aspartate aminotransferase: BFV67_07285; histidinol-phosphate aminotransferase: BFV67_14075; aromatic-amino-acid transaminase: BFV67_01520.

Tyrosine biosynthesis, chorismate => HPP => tyrosine (module M00025, complete in this genome):
1) Chorismate <=> Prephenate. Reaction R01715 (BFV67_16725, tyrA), as in step 1 of module M00024.
2) Prephenate <=> 3-(4-Hydroxyphenyl)pyruvate. Prephenate + NAD+ <=> 3-(4-Hydroxyphenyl)pyruvate + CO2 + NADH + H+ (R01728, EC 1.3.1.12). Catalysed by chorismate mutase / prephenate dehydrogenase: tyrA.
3) 3-(4-Hydroxyphenyl)pyruvate <=> L-Tyrosine. L-Tyrosine + 2-Oxoglutarate <=> 3-(4-Hydroxyphenyl)pyruvate + L-Glutamate (R00734, EC 2.6.1.1, 2.6.1.57, 2.6.1.9). Catalysed by aspartate aminotransferase: BFV67_07285; histidinol-phosphate aminotransferase: BFV67_14075; aromatic-amino-acid transaminase: BFV67_01520.

Proline biosynthesis, glutamate => proline (module M00015, complete in this genome):
1) L-Glutamate <=> L-Glutamyl 5-phosphate. ATP + L-Glutamate <=> ADP + L-Glutamyl 5-phosphate (R00239, EC 2.7.2.11). Catalysed by glutamate 5-kinase: BFV67_04225.
2) L-Glutamyl 5-phosphate <=> L-Glutamate 5-semialdehyde. L-Glutamate 5-semialdehyde + Orthophosphate + NADP+ <=> L-Glutamyl 5-phosphate + NADPH + H+ (R03313, EC 1.2.1.41). Catalysed by glutamate-5-semialdehyde dehydrogenase: BFV67_04230.
3) L-Glutamate 5-semialdehyde <=> (S)-1-Pyrroline-5-carboxylate. L-Glutamate 5-semialdehyde <=> (S)-1-Pyrroline-5-carboxylate + H2O (R03314). Non-enzymatic.
4) (S)-1-Pyrroline-5-carboxylate <=> L-Proline. L-Proline + NADP+ <=> (S)-1-Pyrroline-5-carboxylate + NADPH + H+ (R01251, EC 1.5.1.2). Catalysed by pyrroline-5-carboxylate reductase: BFV67_04440.

UDP-Glc biosynthesis, Glc => UDP-Glc (module M00549, complete in this genome):
1) alpha-D-Glucose <=> alpha-D-Glucose 6-phosphate. Reaction R01786 (BFV67_15805), as in step 1 of module M00001.
2) alpha-D-Glucose 6-phosphate <=> D-Glucose 1-phosphate. D-Glucose 1-phosphate <=> alpha-D-Glucose 6-phosphate (R00959, EC 5.4.2.2). Catalysed by phosphoglucomutase: BFV67_05935.
3) D-Glucose 1-phosphate <=> UDP-glucose. UTP + D-Glucose 1-phosphate <=> Diphosphate + UDP-glucose (R00289, EC 2.7.7.9). Catalysed by UTP--glucose-1-phosphate uridylyltransferase: BFV67_12545, BFV67_14175.

Betaine biosynthesis, choline => betaine (module M00555, complete in this genome):
1) Choline <=> Betaine aldehyde. Choline + Acceptor <=> Betaine aldehyde + Reduced acceptor (R01025, EC 1.1.99.1). Catalysed by choline dehydrogenase: BFV67_05400.
2) Betaine aldehyde <=> Betaine. Betaine aldehyde + NAD+ + H2O <=> Betaine + NADH + 2 H+ (R02565, EC 1.2.1.8). Catalysed by betaine-aldehyde dehydrogenase: BFV67_05405. Alternatively: Betaine aldehyde + NADP+ + H2O <=> Betaine + NADPH + 2 H+ (R02566, EC 1.2.1.8). Catalysed by betaine-aldehyde dehydrogenase: BFV67_05405.

Dissimilatory nitrate reduction, nitrate => ammonia (module M00530, complete in this genome):
1) Nitrate <=> Nitrite. Nitrite + Acceptor + H2O <=> Nitrate + Reduced acceptor (R00798, EC 1.7.99.-). Catalysed by nitrate reductase / nitrite oxidoreductase, alpha subunit: BFV67_11290, BFV67_12610; nitrate reductase / nitrite oxidoreductase, beta subunit: BFV67_11295, BFV67_12605; nitrate reductase gamma subunit: BFV67_11305, BFV67_12595. Alternatively: Nitrate + Hydroquinone <=> Nitrite + Quinone + H2O (R09497, EC 1.7.5.1). Catalysed by nitrate reductase / nitrite oxidoreductase, alpha subunit: BFV67_11290, BFV67_12610; nitrate reductase / nitrite oxidoreductase, beta subunit: BFV67_11295, BFV67_12605; nitrate reductase gamma subunit: BFV67_11305, BFV67_12595.
2) Nitrite <=> Ammonia. Ammonia + 3 NAD+ + 2 H2O <=> Nitrite + 3 NADH + 3 H+ (R00787, EC 1.7.1.15, 1.7.1.4). Catalysed by nitrite reductase [NAD(P)H]: BFV67_12640; nitrite reductase (NADH) large subunit: BFV67_20390; nitrite reductase (NADH) small subunit: nirD (BFV67_20395).

Arginine biosynthesis, ornithine => arginine (module M00844, complete in this genome):
1) Carbamoyl phosphate + L-Ornithine <=> L-Citrulline. Carbamoyl phosphate + L-Ornithine <=> Orthophosphate + L-Citrulline (R01398, EC 2.1.3.3). Catalysed by ornithine carbamoyltransferase: BFV67_02455, BFV67_02500.
2) L-Citrulline + L-Aspartate <=> N-(L-Arginino)succinate. ATP + L-Citrulline + L-Aspartate <=> AMP + Diphosphate + N-(L-Arginino)succinate (R01954, EC 6.3.4.5). Catalysed by argininosuccinate synthase: BFV67_19415.
3) N-(L-Arginino)succinate <=> L-Arginine + Fumarate. N-(L-Arginino)succinate <=> Fumarate + L-Arginine (R01086, EC 4.3.2.1). Catalysed by argininosuccinate lyase: BFV67_21520.

Sulfoquinovose degradation, sulfoglycolytic Embden-Meyerhof pathway, beta-sulfoquinovose => (S)-DHPS (module M01049, complete in this genome):
1) 6-Sulfo-beta-D-quinovose <=> 6-Deoxy-6-sulfo-D-fructose (R10765, EC 5.3.1.31). Catalysed by sulfoquinovose isomerase: BFV67_21875.
2) 6-Deoxy-6-sulfo-D-fructose <=> 6-Deoxy-6-sulfo-D-fructose 1-phosphate. ATP + 6-Deoxy-6-sulfo-D-fructose <=> ADP + 6-Deoxy-6-sulfo-D-fructose 1-phosphate (R10970, EC 2.7.1.184). Catalysed by sulfofructose kinase: BFV67_21860.
3) 6-Deoxy-6-sulfo-D-fructose 1-phosphate <=> (2S)-3-Sulfolactaldehyde. 6-Deoxy-6-sulfo-D-fructose 1-phosphate <=> Glycerone phosphate + (2S)-3-Sulfolactaldehyde (R10760, EC 4.1.2.57). Catalysed by sulfofructosephosphate aldolase: BFV67_21870.
4) (2S)-3-Sulfolactaldehyde <=> (2S)-2,3-Dihydroxypropane-1-sulfonate. (2S)-2,3-Dihydroxypropane-1-sulfonate + NAD+ <=> (2S)-3-Sulfolactaldehyde + NADH + H+ (R10719, EC 1.1.1.373). Catalysed by 4-hydroxybutyrate dehydrogenase / sulfolactaldehyde 3-reductase: BFV67_21865.

GDP-Man biosynthesis, Fru-6P => GDP-Man (module M01000, complete in this genome):
1) D-Fructose 6-phosphate <=> D-Mannose 6-phosphate. D-Mannose 6-phosphate <=> D-Fructose 6-phosphate (R00772, EC 5.3.1.8). Catalysed by mannose-6-phosphate isomerase: BFV67_09245.
2) D-Mannose 6-phosphate <=> D-Mannose 1-phosphate (R01818, EC 5.4.2.8). Catalysed by phosphomannomutase: BFV67_14205.
3) D-Mannose 1-phosphate <=> GDP-mannose. GTP + D-Mannose 1-phosphate <=> Diphosphate + GDP-mannose (R00885, EC 2.7.7.13). Catalysed by mannose-1-phosphate guanylyltransferase: BFV67_14210.

Cysteine biosynthesis, serine => cysteine (module M00021, complete in this genome):
1) L-Serine <=> O-Acetyl-L-serine. L-Serine + Acetyl-CoA <=> O-Acetyl-L-serine + CoA (R00586, EC 2.3.1.30). Catalysed by serine O-acetyltransferase: BFV67_00600.
2) O-Acetyl-L-serine + Hydrogen sulfide <=> L-Cysteine. O-Acetyl-L-serine + Hydrogen sulfide <=> L-Cysteine + Acetate (R00897, EC 2.5.1.47). Catalysed by cysteine synthase: BFV67_15925.

C10-C20 isoprenoid biosynthesis, bacteria (module M00364, complete in this genome):
1) Dimethylallyl diphosphate + Isopentenyl diphosphate <=> Geranyl diphosphate. Dimethylallyl diphosphate + Isopentenyl diphosphate <=> Diphosphate + Geranyl diphosphate (R01658, EC 2.5.1.1). Catalysed by farnesyl diphosphate synthase: BFV67_04615.
2) Geranyl diphosphate + Isopentenyl diphosphate <=> trans,trans-Farnesyl diphosphate. Geranyl diphosphate + Isopentenyl diphosphate <=> Diphosphate + trans,trans-Farnesyl diphosphate (R02003, EC 2.5.1.10). Catalysed by farnesyl diphosphate synthase: BFV67_04615.
3) trans,trans-Farnesyl diphosphate + Isopentenyl diphosphate <=> Geranylgeranyl diphosphate. Reaction R02061. No gene is listed for this step.

Cysteine biosynthesis, homocysteine + serine => cysteine (module M00338, complete in this genome):
1) L-Serine + L-Homocysteine <=> L-Cystathionine. L-Serine + L-Homocysteine <=> L-Cystathionine + H2O (R01290, EC 4.2.1.22). Catalysed by cystathionine beta-synthase: BFV67_08920.
2) L-Cystathionine <=> L-Cysteine. L-Cystathionine + H2O <=> L-Cysteine + Ammonia + 2-Oxobutanoate (R01001, EC 4.4.1.1). Catalysed by cystathionine gamma-lyase: BFV67_08915.

Glutathione biosynthesis, glutamate => glutathione (module M00118, complete in this genome):
1) L-Glutamate <=> gamma-L-Glutamyl-L-cysteine. ATP + L-Glutamate + L-Cysteine <=> ADP + Orthophosphate + gamma-L-Glutamyl-L-cysteine (R00894, EC 6.3.2.2). Catalysed by glutamate---cysteine ligase: BFV67_17150; glutamate---cysteine ligase / carboxylate-amine ligase: BFV67_05280.
2) gamma-L-Glutamyl-L-cysteine <=> Glutathione. ATP + gamma-L-Glutamyl-L-cysteine + Glycine <=> ADP + Orthophosphate + Glutathione (R00497, EC 6.3.2.3). Catalysed by glutathione synthase: BFV67_18240.

Phosphate acetyltransferase-acetate kinase pathway, acetyl-CoA => acetate (module M00579, complete in this genome):
1) Acetyl-CoA <=> Acetyl phosphate. Acetyl-CoA + Orthophosphate <=> CoA + Acetyl phosphate (R00230, EC 2.3.1.8). Catalysed by phosphate acetyltransferase: BFV67_15390.
2) Acetyl phosphate <=> Acetate. ATP + Acetate <=> ADP + Acetyl phosphate (R00315, EC 2.7.2.1). Catalysed by acetate kinase: BFV67_15385.

Glycogen degradation, glycogen => glucose-6P (module M00855, complete in this genome):
1) Starch <=> D-Glucose 1-phosphate. Starch + Orthophosphate <=> Amylose + D-Glucose 1-phosphate (R02111, EC 2.4.1.1). Catalysed by glycogen phosphorylase: BFV67_20570, BFV67_20605; 4-alpha-glucanotransferase: BFV67_20565; glycogen debranching enzyme: BFV67_20620.
2) D-Glucose 1-phosphate <=> D-Glucose 6-phosphate (R08639, EC 5.4.2.2). Catalysed by phosphoglucomutase: BFV67_05935.

Proline degradation, proline => glutamate (module M00970, complete in this genome):
1) L-Proline <=> (S)-1-Pyrroline-5-carboxylate. L-Proline + Quinone <=> (S)-1-Pyrroline-5-carboxylate + Hydroquinone (R01253, EC 1.5.5.2). Catalysed by RHH-type transcriptional regulator, proline utilization regulon repressor / proline dehydrogenase / delta 1-pyrroline-5-carboxylate dehydrogenase: putA (BFV67_07770).
2) (S)-1-Pyrroline-5-carboxylate <=> L-Glutamate 5-semialdehyde. L-Glutamate 5-semialdehyde <=> (S)-1-Pyrroline-5-carboxylate + H2O (R03314). Non-enzymatic.
3) L-Glutamate 5-semialdehyde <=> L-Glutamate. L-Glutamate 5-semialdehyde + NADP+ + H2O <=> L-Glutamate + NADPH + H+ (R13148, EC 1.2.1.88). Catalysed by RHH-type transcriptional regulator, proline utilization regulon repressor / proline dehydrogenase / delta 1-pyrroline-5-carboxylate dehydrogenase: putA.

GDP-L-Fuc biosynthesis, GDP-Man => GDP-L-Fuc (module M01016, complete in this genome):
1) GDP-mannose <=> GDP-4-dehydro-6-deoxy-D-mannose. GDP-mannose <=> GDP-4-dehydro-6-deoxy-D-mannose + H2O (R00888, EC 4.2.1.47). Catalysed by GDPmannose 4,6-dehydratase: BFV67_14230.
2) GDP-4-dehydro-6-deoxy-D-mannose <=> GDP-L-fucose. GDP-L-fucose + NADP+ <=> GDP-4-dehydro-6-deoxy-D-mannose + NADPH + H+ (R05692, EC 1.1.1.271). Catalysed by GDP-L-fucose synthase: BFV67_14225.

UDP-ManNAcA biosynthesis, UDP-GlcNAc => UDP-ManNAcA (module M01014, complete in this genome):
1) UDP-N-acetyl-alpha-D-glucosamine <=> UDP-N-acetyl-D-mannosamine (R00420, EC 5.1.3.14). Catalysed by UDP-N-acetylglucosamine 2-epimerase (non-hydrolysing): BFV67_21350.
2) UDP-N-acetyl-D-mannosamine <=> UDP-N-acetyl-D-mannosaminouronate. UDP-N-acetyl-D-mannosamine + 2 NAD+ + H2O <=> UDP-N-acetyl-D-mannosaminouronate + 2 NADH + 2 H+ (R03317, EC 1.1.1.336). Catalysed by UDP-N-acetyl-D-mannosaminuronic acid dehydrogenase: wecC (BFV67_21345).

Reductive citrate cycle (Arnon-Buchanan cycle) (module M00173, partly present):
1) Acetyl-CoA <=> Pyruvate. Reaction R01196 (BFV67_11560), as in the alternative to steps 1-3 of module M00307. Alternatively: Reaction R10866 (BFV67_11560), as in the alternative to steps 1-3 of module M00307.
2) Pyruvate <=> Phosphoenolpyruvate. ATP + Pyruvate + H2O <=> AMP + Phosphoenolpyruvate + Orthophosphate (R00199, EC 2.7.9.2). Catalysed by pyruvate, water dikinase: BFV67_08795.
3) Phosphoenolpyruvate <=> Oxaloacetate. Orthophosphate + Oxaloacetate <=> H2O + Phosphoenolpyruvate + CO2 (R00345, EC 4.1.1.31). Catalysed by phosphoenolpyruvate carboxylase: BFV67_21540.
4) Oxaloacetate <=> (S)-Malate. Reaction R00342 (BFV67_19740), as in step 10 of module M00009.
5) (S)-Malate <=> Fumarate. Reaction R01082 (BFV67_08940, BFV67_09250, BFV67_13875, BFV67_09255), as in step 9 of module M00009.
6) Fumarate <=> Succinate. Reaction R02164 (BFV67_06030, BFV67_06035, sdhC, BFV67_06025, BFV67_01975, BFV67_01970, BFV67_01965, BFV67_01960), as in step 8 of module M00009. Alternatively: Succinate + NAD+ <=> Fumarate + NADH + H+ (R00402, EC 1.3.1.6). Catalysed by fumarate reductase (NADH): BFV67_13865.
7) Succinate <=> Succinyl-CoA. Reaction R00405 (BFV67_06055, BFV67_06050), as in step 7 of module M00009.
8) Succinyl-CoA <=> 2-Oxoglutarate. Reaction R01197. No gene is listed for this step.
9) 2-Oxoglutarate <=> Isocitrate. Reaction R00267 (BFV67_08350), as in step 3 of module M00009.
10) Isocitrate <=> cis-Aconitate. Reaction R01900 (BFV67_11895, BFV67_03650), as in step 2 of module M00009.
11) cis-Aconitate <=> Citrate. Reaction R01325 (BFV67_11895, BFV67_03650), as in step 2 of module M00009.
12) Citrate <=> (3S)-Citryl-CoA. Reaction R01322. No gene is listed for this step.
13) (3S)-Citryl-CoA <=> Oxaloacetate + Acetyl-CoA. Reaction R00354. No gene is listed for this step.

Reductive pentose phosphate cycle (Calvin cycle) (module M00165, partly present):
1) CO2 + D-Ribulose 1,5-bisphosphate <=> 3-Phospho-D-glycerate. Reaction R00024. No gene is listed for this step.
2) 3-Phospho-D-glycerate <=> 3-Phospho-D-glyceroyl phosphate. Reaction R01512 (BFV67_18145), as in step 7 of module M00001.
3) 3-Phospho-D-glyceroyl phosphate <=> D-Glyceraldehyde 3-phosphate. Reaction R01061 (BFV67_08450, BFV67_10195, BFV67_12935), as in step 6 of module M00001.
4) D-Glyceraldehyde 3-phosphate <=> Glycerone phosphate. Reaction R01015 (BFV67_21690), as in step 5 of module M00001.
5) D-Glyceraldehyde 3-phosphate + Glycerone phosphate <=> D-Fructose 1,6-bisphosphate. Reaction R01068 (BFV67_01675, BFV67_18140, BFV67_14365), as in step 4 of module M00001.
6) D-Fructose 1,6-bisphosphate <=> D-Fructose 6-phosphate. Reaction R00762 (BFV67_21670, BFV67_02320), as in step 8 of module M00003.
7) D-Fructose 6-phosphate + D-Glyceraldehyde 3-phosphate <=> D-Erythrose 4-phosphate + D-Xylulose 5-phosphate. Reaction R01067 (BFV67_15395, BFV67_15400, BFV67_16015, BFV67_18155), as in step 8 of module M00004.
8) D-Erythrose 4-phosphate + Glycerone phosphate <=> Sedoheptulose 1,7-bisphosphate. Sedoheptulose 1,7-bisphosphate <=> Glycerone phosphate + D-Erythrose 4-phosphate (R01829, EC 4.1.2.13). Catalysed by fructose-bisphosphate aldolase, class II: BFV67_01675, BFV67_18140; fructose-bisphosphate aldolase, class I: BFV67_14365.
